Path2Models BMID000000142180: Zeatin biosynthesis
Organism: Lactobacillus casei W56
1 reaction and 1 gene.
The model assigns no subsystems; reactions are grouped by the KEGG pathway of their KEGG reaction, so a group may be only a fragment of its pathway. Arrows are two-way because the pipeline did not curate directions.

reaction | equation | compartment | EC | gene rule | PMID
MNXR59223_i: delta2-isopentenyl-diphosphate:tRNA isopentenyltransferase | Dimethylallyl diphosphate + polynucleotide <-> diphosphate(3-) + tRNA containing 6-isopentenyladenosine | intracellular | 2.5.1.75, 2.5.1.8 | BN194_18390 | -